Fatty acid metabolism - Candidatus Accumulibacter phosphatis
KEGG pathway app01212
Organism: Candidatus Accumulibacter phosphatis (Prokaryotes > Bacteria > Betaproteobacteria > Accumulibacter)
The steps and any description are KEGG's general ones. This genome's genes are matched to them by orthology.
Class: Pathway map

Fatty acid biosynthesis, elongation (module M00083, complete in this genome):
1. Acetyl-[acyl-carrier protein] + Malonyl-[acyl-carrier protein] => Acetoacetyl-[acp]. Acetyl-[acyl-carrier protein] + Malonyl-[acyl-carrier protein] <=> Acetoacetyl-[acp] + CO2 + Acyl-carrier protein (R04355, EC 2.3.1.179, 2.3.1.41). Catalysed by 3-oxoacyl-[acyl-carrier-protein] synthase I: CAP2UW1_0368; 3-oxoacyl-[acyl-carrier-protein] synthase II: CAP2UW1_0379, CAP2UW1_1540.
2. Acetoacetyl-[acp] => (3R)-3-Hydroxybutanoyl-[acyl-carrier protein]. (3R)-3-Hydroxybutanoyl-[acyl-carrier protein] + NADP+ <=> Acetoacetyl-[acp] + NADPH + H+ (R04533, EC 1.1.1.100). Catalysed by 3-oxoacyl-[acyl-carrier protein] reductase: CAP2UW1_0365, CAP2UW1_1538, CAP2UW1_2694.
3. (3R)-3-Hydroxybutanoyl-[acyl-carrier protein] => But-2-enoyl-[acyl-carrier protein]. (3R)-3-Hydroxybutanoyl-[acyl-carrier protein] <=> But-2-enoyl-[acyl-carrier protein] + H2O (R04428, EC 4.2.1.59). Catalysed by 3-hydroxyacyl-[acyl-carrier-protein] dehydratase: CAP2UW1_0375, CAP2UW1_2866.
4. But-2-enoyl-[acyl-carrier protein] => Butyryl-[acp]. Butyryl-[acp] + NAD+ <=> But-2-enoyl-[acyl-carrier protein] + NADH + H+ (R04429, EC 1.3.1.9). Catalysed by enoyl-[acyl-carrier protein] reductase I: CAP2UW1_0144, CAP2UW1_1516, CAP2UW1_3048. Alternatively: Butyryl-[acp] + NADP+ <=> But-2-enoyl-[acyl-carrier protein] + NADPH + H+ (R04430, EC 1.3.1.10). Catalysed by enoyl-[acyl-carrier protein] reductase I: CAP2UW1_0144, CAP2UW1_1516, CAP2UW1_3048.
5. Butyryl-[acp] + Malonyl-[acyl-carrier protein] => 3-Oxohexanoyl-[acp]. Butyryl-[acp] + Malonyl-[acyl-carrier protein] <=> 3-Oxohexanoyl-[acp] + CO2 + Acyl-carrier protein (R04952, EC 2.3.1.179, 2.3.1.41). Catalysed by 3-oxoacyl-[acyl-carrier-protein] synthase I: CAP2UW1_0368; 3-oxoacyl-[acyl-carrier-protein] synthase II: CAP2UW1_0379, CAP2UW1_1540.
6. 3-Oxohexanoyl-[acp] => (3R)-3-Hydroxyhexanoyl-[acyl-carrier protein]. (3R)-3-Hydroxyhexanoyl-[acyl-carrier protein] + NADP+ <=> 3-Oxohexanoyl-[acp] + NADPH + H+ (R04953, EC 1.1.1.100). Catalysed by 3-oxoacyl-[acyl-carrier protein] reductase: CAP2UW1_0365, CAP2UW1_1538, CAP2UW1_2694.
7. (3R)-3-Hydroxyhexanoyl-[acyl-carrier protein] => trans-Hex-2-enoyl-[acp]. (3R)-3-Hydroxyhexanoyl-[acyl-carrier protein] <=> trans-Hex-2-enoyl-[acp] + H2O (R04954, EC 4.2.1.59). Catalysed by 3-hydroxyacyl-[acyl-carrier-protein] dehydratase: CAP2UW1_0375, CAP2UW1_2866.
8. trans-Hex-2-enoyl-[acp] => Hexanoyl-[acp]. Hexanoyl-[acp] + NAD+ <=> trans-Hex-2-enoyl-[acp] + NADH + H+ (R04955, EC 1.3.1.9). Catalysed by enoyl-[acyl-carrier protein] reductase I: CAP2UW1_0144, CAP2UW1_1516, CAP2UW1_3048. Alternatively: Hexanoyl-[acp] + NADP+ <=> trans-Hex-2-enoyl-[acp] + NADPH + H+ (R04956, EC 1.3.1.10). Catalysed by enoyl-[acyl-carrier protein] reductase I: CAP2UW1_0144, CAP2UW1_1516, CAP2UW1_3048.
9. Hexanoyl-[acp] + Malonyl-[acyl-carrier protein] => 3-Oxooctanoyl-[acp]. Hexanoyl-[acp] + Malonyl-[acyl-carrier protein] <=> 3-Oxooctanoyl-[acp] + CO2 + Acyl-carrier protein (R04957, EC 2.3.1.179, 2.3.1.41). Catalysed by 3-oxoacyl-[acyl-carrier-protein] synthase I: CAP2UW1_0368; 3-oxoacyl-[acyl-carrier-protein] synthase II: CAP2UW1_0379, CAP2UW1_1540.
10. 3-Oxooctanoyl-[acp] => (3R)-3-Hydroxyoctanoyl-[acyl-carrier protein]. (3R)-3-Hydroxyoctanoyl-[acyl-carrier protein] + NADP+ <=> 3-Oxooctanoyl-[acp] + NADPH + H+ (R04536, EC 1.1.1.100). Catalysed by 3-oxoacyl-[acyl-carrier protein] reductase: CAP2UW1_0365, CAP2UW1_1538, CAP2UW1_2694.
11. (3R)-3-Hydroxyoctanoyl-[acyl-carrier protein] => trans-Oct-2-enoyl-[acp]. (3R)-3-Hydroxyoctanoyl-[acyl-carrier protein] <=> trans-Oct-2-enoyl-[acp] + H2O (R04537, EC 4.2.1.59). Catalysed by 3-hydroxyacyl-[acyl-carrier-protein] dehydratase: CAP2UW1_0375, CAP2UW1_2866.
12. trans-Oct-2-enoyl-[acp] => Octanoyl-[acp]. Octanoyl-[acp] + NAD+ <=> trans-Oct-2-enoyl-[acp] + NADH + H+ (R04958, EC 1.3.1.9). Catalysed by enoyl-[acyl-carrier protein] reductase I: CAP2UW1_0144, CAP2UW1_1516, CAP2UW1_3048. Alternatively: Octanoyl-[acp] + NADP+ <=> trans-Oct-2-enoyl-[acp] + NADPH + H+ (R04959, EC 1.3.1.10). Catalysed by enoyl-[acyl-carrier protein] reductase I: CAP2UW1_0144, CAP2UW1_1516, CAP2UW1_3048.
13. Octanoyl-[acp] + Malonyl-[acyl-carrier protein] => 3-Oxodecanoyl-[acp]. Octanoyl-[acp] + Malonyl-[acyl-carrier protein] <=> 3-Oxodecanoyl-[acp] + CO2 + Acyl-carrier protein (R04960, EC 2.3.1.179, 2.3.1.41). Catalysed by 3-oxoacyl-[acyl-carrier-protein] synthase I: CAP2UW1_0368; 3-oxoacyl-[acyl-carrier-protein] synthase II: CAP2UW1_0379, CAP2UW1_1540.
14. 3-Oxodecanoyl-[acp] => (3R)-3-Hydroxydecanoyl-[acyl-carrier protein]. (3R)-3-Hydroxydecanoyl-[acyl-carrier protein] + NADP+ <=> 3-Oxodecanoyl-[acp] + NADPH (R04534, EC 1.1.1.100). Catalysed by 3-oxoacyl-[acyl-carrier protein] reductase: CAP2UW1_0365, CAP2UW1_1538, CAP2UW1_2694.
15. (3R)-3-Hydroxydecanoyl-[acyl-carrier protein] => trans-Dec-2-enoyl-[acp]. (3R)-3-Hydroxydecanoyl-[acyl-carrier protein] <=> trans-Dec-2-enoyl-[acp] + H2O (R04535, EC 4.2.1.59). Catalysed by 3-hydroxyacyl-[acyl-carrier-protein] dehydratase: CAP2UW1_0375, CAP2UW1_2866.
16. trans-Dec-2-enoyl-[acp] => Decanoyl-[acp]. Decanoyl-[acp] + NAD+ <=> trans-Dec-2-enoyl-[acp] + NADH + H+ (R04961, EC 1.3.1.9). Catalysed by enoyl-[acyl-carrier protein] reductase I: CAP2UW1_0144, CAP2UW1_1516, CAP2UW1_3048. Alternatively: Decanoyl-[acp] + NADP+ <=> trans-Dec-2-enoyl-[acp] + NADPH + H+ (R04962, EC 1.3.1.10). Catalysed by enoyl-[acyl-carrier protein] reductase I: CAP2UW1_0144, CAP2UW1_1516, CAP2UW1_3048.
17. Decanoyl-[acp] + Malonyl-[acyl-carrier protein] => 3-Oxododecanoyl-[acp]. Decanoyl-[acp] + Malonyl-[acyl-carrier protein] <=> 3-Oxododecanoyl-[acp] + CO2 + Acyl-carrier protein (R04963, EC 2.3.1.179, 2.3.1.41). Catalysed by 3-oxoacyl-[acyl-carrier-protein] synthase I: CAP2UW1_0368; 3-oxoacyl-[acyl-carrier-protein] synthase II: CAP2UW1_0379, CAP2UW1_1540.
18. 3-Oxododecanoyl-[acp] => (3R)-3-Hydroxydodecanoyl-[acyl-carrier protein]. (3R)-3-Hydroxydodecanoyl-[acyl-carrier protein] + NADP+ <=> 3-Oxododecanoyl-[acp] + NADPH + H+ (R04964, EC 1.1.1.100). Catalysed by 3-oxoacyl-[acyl-carrier protein] reductase: CAP2UW1_0365, CAP2UW1_1538, CAP2UW1_2694.
19. (3R)-3-Hydroxydodecanoyl-[acyl-carrier protein] => trans-Dodec-2-enoyl-[acp]. (3R)-3-Hydroxydodecanoyl-[acyl-carrier protein] <=> trans-Dodec-2-enoyl-[acp] + H2O (R04965, EC 4.2.1.59). Catalysed by 3-hydroxyacyl-[acyl-carrier-protein] dehydratase: CAP2UW1_0375, CAP2UW1_2866.
20. trans-Dodec-2-enoyl-[acp] => Dodecanoyl-[acyl-carrier protein]. Dodecanoyl-[acyl-carrier protein] + NAD+ <=> trans-Dodec-2-enoyl-[acp] + NADH + H+ (R04724, EC 1.3.1.9). Catalysed by enoyl-[acyl-carrier protein] reductase I: CAP2UW1_0144, CAP2UW1_1516, CAP2UW1_3048. Alternatively: Dodecanoyl-[acyl-carrier protein] + NADP+ <=> trans-Dodec-2-enoyl-[acp] + NADPH + H+ (R04725, EC 1.3.1.10). Catalysed by enoyl-[acyl-carrier protein] reductase I: CAP2UW1_0144, CAP2UW1_1516, CAP2UW1_3048.
21. Dodecanoyl-[acyl-carrier protein] + Malonyl-[acyl-carrier protein] => 3-Oxotetradecanoyl-[acp]. Dodecanoyl-[acyl-carrier protein] + Malonyl-[acyl-carrier protein] <=> 3-Oxotetradecanoyl-[acp] + CO2 + Acyl-carrier protein (R04726, EC 2.3.1.179, 2.3.1.41). Catalysed by 3-oxoacyl-[acyl-carrier-protein] synthase I: CAP2UW1_0368; 3-oxoacyl-[acyl-carrier-protein] synthase II: CAP2UW1_0379, CAP2UW1_1540.
22. 3-Oxotetradecanoyl-[acp] => (3R)-3-Hydroxytetradecanoyl-[acyl-carrier protein]. (3R)-3-Hydroxytetradecanoyl-[acyl-carrier protein] + NADP+ <=> 3-Oxotetradecanoyl-[acp] + NADPH + H+ (R04566, EC 1.1.1.100). Catalysed by 3-oxoacyl-[acyl-carrier protein] reductase: CAP2UW1_0365, CAP2UW1_1538, CAP2UW1_2694.
23. (3R)-3-Hydroxytetradecanoyl-[acyl-carrier protein] => trans-Tetradec-2-enoyl-[acp]. (3R)-3-Hydroxytetradecanoyl-[acyl-carrier protein] <=> trans-Tetradec-2-enoyl-[acp] + H2O (R04568, EC 4.2.1.59). Catalysed by 3-hydroxyacyl-[acyl-carrier-protein] dehydratase: CAP2UW1_0375, CAP2UW1_2866.
24. trans-Tetradec-2-enoyl-[acp] => Tetradecanoyl-[acp]. Tetradecanoyl-[acp] + NAD+ <=> trans-Tetradec-2-enoyl-[acp] + NADH + H+ (R04966, EC 1.3.1.9). Catalysed by enoyl-[acyl-carrier protein] reductase I: CAP2UW1_0144, CAP2UW1_1516, CAP2UW1_3048. Alternatively: Tetradecanoyl-[acp] + NADP+ <=> trans-Tetradec-2-enoyl-[acp] + NADPH + H+ (R04967, EC 1.3.1.10). Catalysed by enoyl-[acyl-carrier protein] reductase I: CAP2UW1_0144, CAP2UW1_1516, CAP2UW1_3048.
25. Tetradecanoyl-[acp] + Malonyl-[acyl-carrier protein] => 3-Oxohexadecanoyl-[acp]. Tetradecanoyl-[acp] + Malonyl-[acyl-carrier protein] <=> 3-Oxohexadecanoyl-[acp] + CO2 + Acyl-carrier protein (R04968, EC 2.3.1.179, 2.3.1.41). Catalysed by 3-oxoacyl-[acyl-carrier-protein] synthase I: CAP2UW1_0368; 3-oxoacyl-[acyl-carrier-protein] synthase II: CAP2UW1_0379, CAP2UW1_1540.
26. 3-Oxohexadecanoyl-[acp] => (3R)-3-Hydroxypalmitoyl-[acyl-carrier protein]. (3R)-3-Hydroxypalmitoyl-[acyl-carrier protein] + NADP+ <=> 3-Oxohexadecanoyl-[acp] + NADPH + H+ (R04543, EC 1.1.1.100). Catalysed by 3-oxoacyl-[acyl-carrier protein] reductase: CAP2UW1_0365, CAP2UW1_1538, CAP2UW1_2694.
27. (3R)-3-Hydroxypalmitoyl-[acyl-carrier protein] => trans-Hexadec-2-enoyl-[acp]. (3R)-3-Hydroxypalmitoyl-[acyl-carrier protein] <=> trans-Hexadec-2-enoyl-[acp] + H2O (R04544, EC 4.2.1.59). Catalysed by 3-hydroxyacyl-[acyl-carrier-protein] dehydratase: CAP2UW1_0375, CAP2UW1_2866.
28. trans-Hexadec-2-enoyl-[acp] => Hexadecanoyl-[acp]. Hexadecanoyl-[acp] + NAD+ <=> trans-Hexadec-2-enoyl-[acp] + NADH + H+ (R04969, EC 1.3.1.9). Catalysed by enoyl-[acyl-carrier protein] reductase I: CAP2UW1_0144, CAP2UW1_1516, CAP2UW1_3048. Alternatively: Hexadecanoyl-[acp] + NADP+ <=> trans-Hexadec-2-enoyl-[acp] + NADPH + H+ (R04970, EC 1.3.1.10). Catalysed by enoyl-[acyl-carrier protein] reductase I: CAP2UW1_0144, CAP2UW1_1516, CAP2UW1_3048.

beta-Oxidation (module M00087, complete in this genome):
1. Palmitoyl-CoA => trans-Hexadec-2-enoyl-CoA. Palmitoyl-CoA + FAD <=> trans-Hexadec-2-enoyl-CoA + FADH2 (R01279, EC 1.3.8.7, 1.3.99.-). Catalysed by acyl-CoA dehydrogenase: CAP2UW1_1659; acyl-CoA dehydrogenase: CAP2UW1_3464.
2. trans-Hexadec-2-enoyl-CoA <=> (S)-3-Hydroxyhexadecanoyl-CoA. (S)-3-Hydroxyhexadecanoyl-CoA <=> trans-Hexadec-2-enoyl-CoA + H2O (R04738, EC 4.2.1.17). Catalysed by enoyl-CoA hydratase: CAP2UW1_3194; 3-hydroxyacyl-CoA dehydrogenase / enoyl-CoA hydratase / 3-hydroxybutyryl-CoA epimerase: CAP2UW1_3462.
3. (S)-3-Hydroxyhexadecanoyl-CoA <=> 3-Oxopalmitoyl-CoA. (S)-3-Hydroxyhexadecanoyl-CoA + NAD+ <=> 3-Oxopalmitoyl-CoA + NADH + H+ (R04737, EC 1.1.1.35). Catalysed by 3-hydroxyacyl-CoA dehydrogenase / enoyl-CoA hydratase / 3-hydroxybutyryl-CoA epimerase: CAP2UW1_3462; 3-hydroxyacyl-CoA dehydrogenase: CAP2UW1_3459.
4. 3-Oxopalmitoyl-CoA <=> Tetradecanoyl-CoA + Acetyl-CoA. Tetradecanoyl-CoA + Acetyl-CoA <=> CoA + 3-Oxopalmitoyl-CoA (R03991, EC 2.3.1.16). Catalysed by acetyl-CoA acyltransferase: CAP2UW1_3458.
5. Tetradecanoyl-CoA => trans-Tetradec-2-enoyl-CoA. Tetradecanoyl-CoA + FAD <=> trans-Tetradec-2-enoyl-CoA + FADH2 (R03990, EC 1.3.8.7, 1.3.99.-). Catalysed by acyl-CoA dehydrogenase: CAP2UW1_1659; acyl-CoA dehydrogenase: CAP2UW1_3464.
6. trans-Tetradec-2-enoyl-CoA <=> (S)-3-Hydroxytetradecanoyl-CoA. (S)-3-Hydroxytetradecanoyl-CoA <=> trans-Tetradec-2-enoyl-CoA + H2O (R04740, EC 4.2.1.17). Catalysed by enoyl-CoA hydratase: CAP2UW1_3194; 3-hydroxyacyl-CoA dehydrogenase / enoyl-CoA hydratase / 3-hydroxybutyryl-CoA epimerase: CAP2UW1_3462.
7. (S)-3-Hydroxytetradecanoyl-CoA <=> 3-Oxotetradecanoyl-CoA. (S)-3-Hydroxytetradecanoyl-CoA + NAD+ <=> 3-Oxotetradecanoyl-CoA + NADH (R04739, EC 1.1.1.35). Catalysed by 3-hydroxyacyl-CoA dehydrogenase / enoyl-CoA hydratase / 3-hydroxybutyryl-CoA epimerase: CAP2UW1_3462; 3-hydroxyacyl-CoA dehydrogenase: CAP2UW1_3459.
8. 3-Oxotetradecanoyl-CoA <=> Lauroyl-CoA + Acetyl-CoA. Lauroyl-CoA + Acetyl-CoA <=> CoA + 3-Oxotetradecanoyl-CoA (R03858, EC 2.3.1.16). Catalysed by acetyl-CoA acyltransferase: CAP2UW1_3458.
9. Lauroyl-CoA => 2-trans-Dodecenoyl-CoA. Lauroyl-CoA + FAD <=> 2-trans-Dodecenoyl-CoA + FADH2 (R03857, EC 1.3.8.7, 1.3.99.-). Catalysed by acyl-CoA dehydrogenase: CAP2UW1_1659; acyl-CoA dehydrogenase: CAP2UW1_3464.
10. 2-trans-Dodecenoyl-CoA <=> (S)-3-Hydroxydodecanoyl-CoA. (S)-3-Hydroxydodecanoyl-CoA <=> 2-trans-Dodecenoyl-CoA + H2O (R04170, EC 4.2.1.17). Catalysed by enoyl-CoA hydratase: CAP2UW1_3194; 3-hydroxyacyl-CoA dehydrogenase / enoyl-CoA hydratase / 3-hydroxybutyryl-CoA epimerase: CAP2UW1_3462.
11. (S)-3-Hydroxydodecanoyl-CoA <=> 3-Oxododecanoyl-CoA. (S)-3-Hydroxydodecanoyl-CoA + NAD+ <=> 3-Oxododecanoyl-CoA + NADH + H+ (R04741, EC 1.1.1.35). Catalysed by 3-hydroxyacyl-CoA dehydrogenase / enoyl-CoA hydratase / 3-hydroxybutyryl-CoA epimerase: CAP2UW1_3462; 3-hydroxyacyl-CoA dehydrogenase: CAP2UW1_3459.
12. 3-Oxododecanoyl-CoA <=> Decanoyl-CoA + Acetyl-CoA. Decanoyl-CoA + Acetyl-CoA <=> CoA + 3-Oxododecanoyl-CoA (R04742, EC 2.3.1.16). Catalysed by acetyl-CoA acyltransferase: CAP2UW1_3458.
13. Decanoyl-CoA => trans-Dec-2-enoyl-CoA. Decanoyl-CoA + FAD <=> trans-Dec-2-enoyl-CoA + FADH2 (R04754, EC 1.3.8.7, 1.3.99.-). Catalysed by acyl-CoA dehydrogenase: CAP2UW1_1659; acyl-CoA dehydrogenase: CAP2UW1_3464.
14. trans-Dec-2-enoyl-CoA <=> (S)-Hydroxydecanoyl-CoA. (S)-Hydroxydecanoyl-CoA <=> trans-Dec-2-enoyl-CoA + H2O (R04744, EC 4.2.1.17). Catalysed by enoyl-CoA hydratase: CAP2UW1_3194; 3-hydroxyacyl-CoA dehydrogenase / enoyl-CoA hydratase / 3-hydroxybutyryl-CoA epimerase: CAP2UW1_3462.
15. (S)-Hydroxydecanoyl-CoA <=> 3-Oxodecanoyl-CoA. (S)-Hydroxydecanoyl-CoA + NAD+ <=> 3-Oxodecanoyl-CoA + NADH + H+ (R04743, EC 1.1.1.35). Catalysed by 3-hydroxyacyl-CoA dehydrogenase: CAP2UW1_3459.
16. 3-Oxodecanoyl-CoA <=> Octanoyl-CoA + Acetyl-CoA. Octanoyl-CoA + Acetyl-CoA <=> CoA + 3-Oxodecanoyl-CoA (R03778, EC 2.3.1.16). Catalysed by acetyl-CoA acyltransferase: CAP2UW1_3458.
17. Octanoyl-CoA => trans-Oct-2-enoyl-CoA. Octanoyl-CoA + FAD <=> trans-Oct-2-enoyl-CoA + FADH2 (R03777, EC 1.3.8.7, 1.3.99.-). Catalysed by acyl-CoA dehydrogenase: CAP2UW1_1659; acyl-CoA dehydrogenase: CAP2UW1_3464.
18. trans-Oct-2-enoyl-CoA <=> (S)-3-Hydroxyoctanoyl-CoA. (S)-3-Hydroxyoctanoyl-CoA <=> trans-Oct-2-enoyl-CoA + H2O (R04746, EC 4.2.1.17). Catalysed by enoyl-CoA hydratase: CAP2UW1_3194; 3-hydroxyacyl-CoA dehydrogenase / enoyl-CoA hydratase / 3-hydroxybutyryl-CoA epimerase: CAP2UW1_3462.
19. (S)-3-Hydroxyoctanoyl-CoA <=> 3-Oxooctanoyl-CoA. (S)-3-Hydroxyoctanoyl-CoA + NAD+ <=> 3-Oxooctanoyl-CoA + NADH + H+ (R04745, EC 1.1.1.35). Catalysed by 3-hydroxyacyl-CoA dehydrogenase / enoyl-CoA hydratase / 3-hydroxybutyryl-CoA epimerase: CAP2UW1_3462; 3-hydroxyacyl-CoA dehydrogenase: CAP2UW1_3459.
20. 3-Oxooctanoyl-CoA <=> Hexanoyl-CoA + Acetyl-CoA. Hexanoyl-CoA + Acetyl-CoA <=> CoA + 3-Oxooctanoyl-CoA (R04747, EC 2.3.1.16). Catalysed by acetyl-CoA acyltransferase: CAP2UW1_3458.
21. Hexanoyl-CoA => trans-Hex-2-enoyl-CoA. Hexanoyl-CoA + FAD <=> trans-Hex-2-enoyl-CoA + FADH2 (R04751, EC 1.3.8.1, 1.3.8.7, 1.3.99.-). Catalysed by butyryl-CoA dehydrogenase: CAP2UW1_4332; acyl-CoA dehydrogenase: CAP2UW1_1659; acyl-CoA dehydrogenase: CAP2UW1_3464.
22. trans-Hex-2-enoyl-CoA <=> (S)-Hydroxyhexanoyl-CoA. (S)-Hydroxyhexanoyl-CoA <=> trans-Hex-2-enoyl-CoA + H2O (R04749, EC 4.2.1.17). Catalysed by enoyl-CoA hydratase: CAP2UW1_3194; 3-hydroxyacyl-CoA dehydrogenase / enoyl-CoA hydratase / 3-hydroxybutyryl-CoA epimerase: CAP2UW1_3462.
23. (S)-Hydroxyhexanoyl-CoA <=> 3-Oxohexanoyl-CoA. (S)-Hydroxyhexanoyl-CoA + NAD+ <=> 3-Oxohexanoyl-CoA + NADH + H+ (R04748, EC 1.1.1.35). Catalysed by 3-hydroxyacyl-CoA dehydrogenase / enoyl-CoA hydratase / 3-hydroxybutyryl-CoA epimerase: CAP2UW1_3462; 3-hydroxyacyl-CoA dehydrogenase: CAP2UW1_3459.
24. 3-Oxohexanoyl-CoA <=> Butanoyl-CoA + Acetyl-CoA. Acetyl-CoA + Butanoyl-CoA <=> CoA + 3-Oxohexanoyl-CoA (R01177, EC 2.3.1.16, 2.3.1.9). Catalysed by acetyl-CoA C-acetyltransferase: CAP2UW1_2144, CAP2UW1_3189, CAP2UW1_3463; acetyl-CoA acyltransferase: CAP2UW1_3458.
25. Butanoyl-CoA <=> Crotonoyl-CoA. Butanoyl-CoA + FAD <=> FADH2 + Crotonoyl-CoA (R01175, EC 1.3.8.1, 1.3.8.7, 1.3.99.-). Catalysed by butyryl-CoA dehydrogenase: CAP2UW1_4332; acyl-CoA dehydrogenase: CAP2UW1_1659; acyl-CoA dehydrogenase: CAP2UW1_3464.
26. Crotonoyl-CoA <=> (S)-3-Hydroxybutanoyl-CoA. (S)-3-Hydroxybutanoyl-CoA <=> Crotonoyl-CoA + H2O (R03026, EC 4.2.1.17). Catalysed by enoyl-CoA hydratase: CAP2UW1_3194; 3-hydroxyacyl-CoA dehydrogenase / enoyl-CoA hydratase / 3-hydroxybutyryl-CoA epimerase: CAP2UW1_3462.
27. (S)-3-Hydroxybutanoyl-CoA <=> Acetoacetyl-CoA. (S)-3-Hydroxybutanoyl-CoA + NAD+ <=> Acetoacetyl-CoA + NADH + H+ (R01975, EC 1.1.1.35). Catalysed by 3-hydroxyacyl-CoA dehydrogenase / enoyl-CoA hydratase / 3-hydroxybutyryl-CoA epimerase: CAP2UW1_3462; 3-hydroxyacyl-CoA dehydrogenase: CAP2UW1_3459.
28. Acetoacetyl-CoA <=> Acetyl-CoA. 2 Acetyl-CoA <=> CoA + Acetoacetyl-CoA (R00238, EC 2.3.1.16, 2.3.1.9). Catalysed by acetyl-CoA C-acetyltransferase: CAP2UW1_2144, CAP2UW1_3189, CAP2UW1_3463; acetyl-CoA acyltransferase: CAP2UW1_3458.

Fatty acid biosynthesis, initiation (module M00082, complete in this genome):
1. Acetyl-CoA => Malonyl-CoA. ATP + Acetyl-CoA + HCO3- <=> ADP + Orthophosphate + Malonyl-CoA (R00742, EC 6.4.1.2). Catalysed by acetyl-CoA carboxylase, biotin carboxylase subunit: CAP2UW1_4142; acetyl-CoA carboxylase carboxyl transferase subunit alpha: CAP2UW1_2098; acetyl-CoA carboxylase carboxyl transferase subunit beta: CAP2UW1_1232; acetyl-CoA carboxylase biotin carboxyl carrier protein: CAP2UW1_4143.
2. Malonyl-CoA => Malonyl-[acyl-carrier protein]. Malonyl-CoA + Acyl-carrier protein <=> CoA + Malonyl-[acyl-carrier protein] (R01626, EC 2.3.1.39). Catalysed by [acyl-carrier-protein] S-malonyltransferase: CAP2UW1_1537.
3. From the substrate of step 1: Acetyl-CoA => Acetyl-[acyl-carrier protein]. Reaction R01624. No gene is listed for this step.
4. Acetyl-[acyl-carrier protein] + Malonyl-[acyl-carrier protein] => Acetoacetyl-[acp]. Reaction R04355 (CAP2UW1_0368, CAP2UW1_0379, CAP2UW1_1540), as in step 1 of module M00083.
- Alternative to steps 3-4: Acetyl-CoA + Malonyl-[acyl-carrier protein] => Acetoacetyl-[acp]. Acetyl-CoA + Malonyl-[acyl-carrier protein] <=> Acetoacetyl-[acp] + CoA + CO2 (R10707, EC 2.3.1.180). Catalysed by 3-oxoacyl-[acyl-carrier-protein] synthase III: CAP2UW1_1536.

Further reactions:
- Hexadecanoic acid => Palmitoyl-CoA. ATP + Hexadecanoic acid + CoA <=> AMP + Palmitoyl-CoA + Diphosphate (R01280, EC 6.2.1.3). Catalysed by long-chain-fatty-acid---CoA ligase: CAP2UW1_0968, CAP2UW1_1586, CAP2UW1_1611, CAP2UW1_1889, CAP2UW1_3331.
- Hexadecanoyl-[acp] => 3-Oxostearoyl-[acp]. Hexadecanoyl-[acp] + Malonyl-[acyl-carrier protein] <=> 3-Oxostearoyl-[acp] + Acyl-carrier protein + CO2 (R07762, EC 2.3.1.179, 2.3.1.41). Catalysed by 3-oxoacyl-[acyl-carrier-protein] synthase I: CAP2UW1_0368; 3-oxoacyl-[acyl-carrier-protein] synthase II: CAP2UW1_0379, CAP2UW1_1540.
- 3-Oxostearoyl-[acp] => (3R)-3-Hydroxyoctadecanoyl-[acyl-carrier protein]. 3-Oxostearoyl-[acp] + NADPH + H+ <=> (3R)-3-Hydroxyoctadecanoyl-[acyl-carrier protein] + NADP+ (R07763, EC 1.1.1.100). Catalysed by 3-oxoacyl-[acyl-carrier protein] reductase: CAP2UW1_0365, CAP2UW1_1538, CAP2UW1_2694.
- (3R)-3-Hydroxyoctadecanoyl-[acyl-carrier protein] => (2E)-Octadecenoyl-[acp]. (3R)-3-Hydroxyoctadecanoyl-[acyl-carrier protein] <=> (2E)-Octadecenoyl-[acp] + H2O (R07764, EC 2.3.1.-, 4.2.1.-). Catalysed by 3-hydroxyacyl-[acyl-carrier-protein] dehydratase: CAP2UW1_0375, CAP2UW1_2866.
- (2E)-Octadecenoyl-[acp] => Octadecanoyl-[acyl-carrier protein]. (2E)-Octadecenoyl-[acp] + NADH + H+ <=> Octadecanoyl-[acyl-carrier protein] + NAD+ (R07765, EC 1.3.1.9). Catalysed by enoyl-[acyl-carrier protein] reductase I: CAP2UW1_0144, CAP2UW1_1516, CAP2UW1_3048.
- Links Stearoyl-CoA and Oleoyl-CoA. Stearoyl-CoA + 2 Ferrocytochrome b5 + Oxygen + 2 H+ <=> Oleoyl-CoA + 2 Ferricytochrome b5 + 2 H2O (R02222, EC 1.14.19.1). Catalysed by stearoyl-CoA desaturase (Delta-9 desaturase): CAP2UW1_2552.

Modules complete in this genome:
- beta-Oxidation, acyl-CoA synthesis (M00086)
- Fatty acid biosynthesis, initiation (M00082)
- Fatty acid biosynthesis, elongation (M00083)
- beta-Oxidation (M00087)
